One subsystem of Enterococcus faecium 504 (maitevs/proyecto_redes), a genome-scale metabolic model of Enterococcus faecium 504: 3 reactions and 9 genes.
The model file names no subsystems; reactions are grouped by the subsystem or pathway that their identifiers have in BiGG, VMH, KEGG or MetaCyc, so a group may be only a fragment of its pathway.

1. Deoxyadenosine Kinase, EC 2.7.1.145, 2.7.1.74, 2.7.1.76
   ATP-energy + 2-deoxyadenosine => ADP + DAMP(2-) + H+  (cytosol)
   Genes: (HMPREF1347_RS07775 or HMPREF1347_RS12205 or WP_002376162.1 or WP_002317095.1 or HMPREF1347_RS07445) and (HMPREF1347_RS12205 or HMPREF1347_RS07775 or E6A31_RS02690 or HMPREF1347_RS07445)

2. Guanosine ribohydrolase, EC 3.2.2.1, 3.2.2.8
   Guanosine + H2O => Guanine + D-ribose  (cytosol)
   Genes: WP_002300464.1

3. Nucleoside-Diphosphate Kinase (ATP:IDP), EC 2.7.4.6
   ATP-energy + IDP(3-) <=> ADP + ITP(3-)  (cytosol)
   Genes: HMPREF1347_RS07735 or WP_002317955.1

Genes: HMPREF1347_RS07775, HMPREF1347_RS12205, WP_002376162.1, WP_002317095.1, HMPREF1347_RS07445, E6A31_RS02690, WP_002300464.1, HMPREF1347_RS07735, WP_002317955.1

Subsystem: Purine metabolism